AGORA2 Streptococcus pneumoniae GA47283: Galactose metabolism
Organism: Streptococcus pneumoniae GA47283
10 reactions and 10 genes.

reaction | equation | compartment | EC | gene rule | PMID
6PGALSZ: 6-phospho-beta-galactosidase | Water + Lactose 6-phosphate <-> 6-Phospho-D-galactose + D-glucose | cytosol | 3.2.1.85 | - | -
6PGALSZ2i: 6-phospho-beta-galactosidase | Water + Lactose 6-phosphate <-> 6-Phospho-D-galactose + beta D-glucose | cytosol | 3.2.1.85 | SPAR91_RS09325 | -
GAL6PI: galactose-6-phosphate isomerase | 6-Phospho-D-galactose <-> D-Tagatose 6-phosphate | cytosol | 5.3.1.26 | SPAR91_RS09360 or SPAR91_RS09355 | -
LACZ: b-galactosidase | Water + Lactose -> D-Galactose + D-glucose | cytosol | 3.2.1.23 | SPAR91_RS04290 | -
GALK: Galactokinase | ATP + D-Galactose -> ADP + D-galactopyranose 1-phosphate + proton | cytosol | 2.7.1.6 | SPAR91_RS12120 | -
GALT: Galactose-1-Phosphate Uridylyltransferase | D-galactopyranose 1-phosphate + proton + UTP <-> Diphosphate + UDP-D-galactose(2-) | cytosol | 2.7.7.10, 2.7.7.64 | SPAR91_RS12115 or SPAR91_RS12010 | -
UDPG4E: UDPglucose 4-Epimerase | UDPglucose <-> UDP-D-galactose(2-) | cytosol | 5.1.3.2 | SPAR91_RS12005 or SPAR91_RS12185 | -
UGLT: UDPglucose-Hexose-1-Phosphate Uridylyltransferase | D-galactopyranose 1-phosphate + UDPglucose <-> D-Glucose 1-phosphate + UDP-D-galactose(2-) | cytosol | 2.7.7.12 | - | -
GALU: UTP-Glucose-1-Phosphate Uridylyltransferase | D-Glucose 1-phosphate + proton + UTP <-> Diphosphate + UDPglucose | cytosol | 2.7.7.9 | SPAR91_RS13520 | -
TGBPA: Tagatose-bisphosphate aldolase | D-Tagatose 1,6-biphosphate <-> Dihydroxyacetone phosphate + Glyceraldehyde 3-phosphate | cytosol | 4.1.2.40 | - | -

Genes: SPAR91_RS09325, SPAR91_RS09360, SPAR91_RS09355, SPAR91_RS12120, SPAR91_RS12115, SPAR91_RS12010, SPAR91_RS13520, SPAR91_RS04290, SPAR91_RS12005, SPAR91_RS12185